AGORA2 Streptococcus agalactiae MRI Z1 199: genome-scale metabolic model of Streptococcus agalactiae MRI Z1 199 (version 2.01)
AGORA2 reconstructs the metabolism of human-associated microbes: drafts from KBase/ModelSEED refined with the DEMETER pipeline (Heinken et al. 2023, PMID 36658342).

The model has 2201 reactions, 1972 metabolites and 892 genes. Metabolites by compartment: cytosol 1507, extracellular space 465.

Subsystems (reactions, genes):
- Exchange/demand reaction: 479, 123
- Transport, extracellular: 473, 133
- Drug metabolism: 174, 3
- Glycerophospholipid metabolism: 134, 42
- Fatty acid synthesis: 120, 9
- Nucleotide interconversion: 66, 47
- Cell wall biosynthesis: 60, 33
- Glycolysis/gluconeogenesis: 34, 46
- Folate metabolism: 29, 30
- Xenobiotics metabolism: 27, 21
- Methionine and cysteine metabolism: 24, 32
- Pyruvate metabolism: 23, 37
- Pyrimidine synthesis: 22, 21
- Arginine and proline metabolism: 19, 24
- Starch and sucrose metabolism: 19, 12
- Ubiquinone and other terpenoid-quinone biosynthesis: 18, 1
- Pentose and glucuronate interconversions: 18, 23
- Peptide metabolism: 18, 3
- Pentose phosphate pathway: 17, 27
- Aminosugar metabolism: 17, 23
- Glycine, serine, alanine, and threonine metabolism: 17, 18
- Fructose and mannose metabolism: 16, 24
- Flavonoid, isoflavonoid, and polyphenol metabolism: 16, 12
- Purine catabolism: 14, 16
- Reactions with no subsystem: 14, 18
- NAD metabolism: 14, 17
- Vitamin B2 metabolism: 13, 15
- Histidine metabolism: 13, 6
- Pyrimidine catabolism: 12, 13
- Valine, leucine, and isoleucine metabolism: 12, 6
- Fatty acid oxidation: 11, 11
- Purine synthesis: 11, 11
- Phenylalanine metabolism: 11, 16
- CoA synthesis: 10, 11
- Vitamin B12 metabolism: 10, 0
- Thiamine metabolism: 10, 17
- Propanoate metabolism: 9, 17
- Terpenoid backbone biosynthesis: 9, 7
- Alanine and aspartate metabolism: 8, 8
- Galactose metabolism: 8, 9
- Miscellaneous: 8, 11
- Vitamin B6 metabolism: 7, 7
- Beta-alanine metabolism: 7, 11
- Heme synthesis: 7, 1
- Squalene and cholesterol synthesis: 7, 14
- Tryptophan metabolism: 6, 6
- Lysine metabolism: 6, 5
- Glutamate metabolism: 6, 6
- Glyoxylate and dicarboxylate metabolism: 6, 7
- Inositol phosphate metabolism: 6, 5
- Butanoate metabolism: 5, 10
- Sulfur metabolism: 5, 11
- Glutathione metabolism: 5, 7
- Cholesterol metabolism: 5, 4
- Urea cycle: 5, 5
- Nucleotide salvage pathway: 4, 8
- Nucleotide sugar metabolism: 4, 9
- Bile acid metabolism: 4, 7
- Tetrahydrobiopterin metabolism: 4, 4
- O-glycan degradation: 4, 1
- Vitamin A metabolism: 4, 6
- Tyrosine metabolism: 3, 8
- Geraniol degradation: 3, 5
- Fatty acid biosynthesis: 3, 1
- Benzoate degradation: 2, 3
- Zeatin biosynthesis: 2, 2
- Toluene degradation: 2, 2
- Aminobenzoate degradation: 2, 2
- Plant polysaccharide degradation: 2, 2
- N-glycan degradation: 2, 1
- Ascorbate and aldarate metabolism: 2, 4
- Biotin metabolism: 2, 5
- Atrazine degradation: 2, 4
- C5-branched dibasic acid metabolism: 2, 4
- tRNA Charging: 2, 1
- Lipopolysaccharide biosynthesis: 2, 3
- Histone phosphorylation: 2, 4
- Limonene and pinene degradation: 2, 2
- Unassigned: 2, 6
- Selenoamino acid metabolism: 2, 4
- ROS detoxification: 2, 2
- Taurine and hypotaurine metabolism: 2, 4
- Others: 2, 5
- Carbon fixation pathways in prokaryotes: 1, 1
- Steroid metabolism: 1, 1
- Biosynthesis of siderophore group nonribosomal peptides: 1, 3
- Primary amine metabolism: 1, 3
- Citric acid cycle: 1, 2
- Cyanoamino acid metabolism: 1, 3
- Oxidative phosphorylation: 1, 2
- Lipoate metabolism: 1, 2
- CoA catabolism: 1, 1
- Bile acid synthesis: 1, 3